beta-Lactam resistance - Cedecea neteri ND14a
KEGG pathway cen01501
Organism: Cedecea neteri ND14a (Prokaryotes > Bacteria > Enterobacteria > Cedecea)
Derived from the reference map by orthology, which does not show that the pathway is active here.
Class: Human Diseases > Drug resistance: antimicrobial

Interactions and regulation (reference wiring, genes placed by orthology)
  UDPMurNAc(oyl-L-Ala-D-gamma-Glu-L-Lys-D-Ala-D-Ala) inhibits LH86_07215 [ampR].
  LH86_12255 [ompF] activates beta-Lactam antibiotics.
  beta-Lactam antibiotics inhibits mrcA, LH86_10825 [mrdA], LH86_08970 [ftsI]/LH86_17820 [ftsI] and the complex of LH86_12675 [acrB] + LH86_12680 [acrA]/LH86_21320 [acrA] + LH86_02195 [tolC]/LH86_12670 [oprM].
  beta-Lactam antibiotics indirectly activates ampG and oppB group (oppB, oppD, LH86_12445 [oppA], LH86_16760 [oppA], LH86_17195 [oppA], LH86_17185 [oppC], LH86_17175 [oppF]).
  oppB group indirectly activates LH86_13085 [nagZ].
  ampG indirectly activates LH86_13085 [nagZ].
  LH86_13085 [nagZ] indirectly inhibits LH86_07215 [ampR].
  LH86_20005 [ompC] activates beta-Lactam antibiotics.
  LH86_12550 [bla2] inhibits beta-Lactam antibiotics.

Genes
  LH86_12255: porin [K09476]
  LH86_20005: membrane protein [K09475]
  ampG (LH86_10315): muropeptide transporter [K08218]
  LH86_13085: beta-hexosaminidase [K01207; EC 3.2.1.52]
  LH86_07215: LysR family transcriptional regulator [K17850]
  LH86_12445: peptide ABC transporter substrate-binding protein [K15580]
  LH86_16760: peptide ABC transporter substrate-binding protein [K15580]
  LH86_17195: peptide ABC transporter substrate-binding protein [K15580]
  oppB (LH86_17190): oligopeptide transporter permease [K15581]
  LH86_17185: peptide ABC transporter permease [K15582]
  oppD (LH86_17180): oligopeptide transporter ATP-binding component [K15583]
  LH86_17175: peptide ABC transporter ATP-binding protein [K10823]
  LH86_12680: acriflavine resistance protein E [K03585]
  LH86_21320: multidrug transporter [K03585]
  LH86_12675: multidrug transporter [K18138]
  LH86_12670: multidrug transporter [K18139]
  LH86_02195: membrane protein [K12340]
  mrcA (LH86_03730): penicillin-binding protein 1A [K05366; EC 2.4.99.28, 3.4.16.4]
  LH86_10825: penicillin-binding protein 2 [K05515; EC 3.4.16.4]
  LH86_08970: cell division protein FtsI [K03587; EC 3.4.16.4]
  LH86_17820: peptidoglycan synthase [K03587; EC 3.4.16.4]
  LH86_12550: Zn-dependent hydrolase [K17837; EC 3.5.2.6]
